Biosynthesis of ansamycins in Mycoplasma gallisepticum CA06_2006.052-5-2P
Subsystem of Path2Models BMID000000142576, a genome-scale metabolic model of Mycoplasma gallisepticum CA06_2006.052-5-2P. It holds 1 reaction and 2 genes.
The model assigns no subsystems; reactions are grouped by the KEGG pathway of their KEGG reaction, so a group may be only a fragment of its pathway. Arrows are two-way because the pipeline did not curate directions.

1. sedoheptulose-7-phosphate:D-glyceraldehyde-3-phosphate glycolaldehydetransferase, EC 2.2.1.-, 2.2.1.1
   sedoheptulose 7-phosphate(2-) + 1-deoxy-1-imino-D-erythrose 4-phosphate <-> 3-amino-3-deoxy-D-fructose 6-phosphate + D-ribose 5-phosphate  (intracellular)
   Genes: HFMG06CAA_0201 or HFMG06CAA_4497

Genes: HFMG06CAA_0201, HFMG06CAA_4497